Lactobacillus plantarum strain CNW10 (Tjmoutinho/Lactobacillus): Sphingolipid metabolism
Organism: Lactiplantibacillus plantarum
5 reactions and 4 genes.
The model file names no subsystems; reactions are grouped by the subsystem or pathway that their identifiers have in BiGG, VMH, KEGG or MetaCyc, so a group may be only a fragment of its pathway.

- H2O + LacCer ⇌ Galactose + Glucocerebroside in the cytosol. beta-D-Galactosyl-1,4-beta-D-glucosylceramide galactohydrolase (EC 3.2.1.23), encoded by 1590_._202_._peg_._747.
- H2O + LacCer ⇌ beta D-Galactose + Glucocerebroside in the cytosol. beta-D-Galactosyl-1,4-beta-D-glucosylceramide galactohydrolase (EC 3.2.1.23), encoded by 1590_._202_._peg_._747.
- H2O + Sphingomyelin ⇌ H+ + Ceramide + Phosphocholine in the cytosol. Sphingomyelin cholinephosphohydrolase (EC 3.1.4.12), encoded by 1590_._202_._peg_._2016.
- Neu5Ac + Cerebroside ⇌ H2O + GM4 in the cytosol. Acylneuraminyl hydrolase (EC 3.2.1.18), encoded by 1590_._202_._peg_._2962.
- CDPcholine + Sphingoid ⇌ CMP + H+ + Sphingosyl-phosphocholine in the cytosol. CDPcholine:sphingosine cholinephosphotransferase (EC 2.7.8.10), encoded by 1590_._202_._peg_._2721.

Genes: 1590_._202_._peg_._747, 1590_._202_._peg_._2016, 1590_._202_._peg_._2962, 1590_._202_._peg_._2721